# Sulfur metabolism - Klebsiella sp. LTGPAF-6F
KEGG pathway kll00920
Organism: Klebsiella sp. LTGPAF-6F (Prokaryotes > Bacteria > Enterobacteria > Klebsiella)
Derived from the reference map by orthology, which does not show that the pathway is active here.
Class: Metabolism > Energy metabolism

[Assimilatory sulfate reduction, sulfate => H2S (module M00176, complete in this genome)]
1. Sulfate <=> Adenylyl sulfate. ATP + Sulfate <=> Diphosphate + Adenylyl sulfate (R00529, EC 2.7.7.4). Catalysed by sulfate adenylyltransferase subunit 1: BJF97_23320; sulfate adenylyltransferase subunit 2: BJF97_23325.
2. Adenylyl sulfate => 3'-Phosphoadenylyl sulfate. ATP + Adenylyl sulfate <=> ADP + 3'-Phosphoadenylyl sulfate (R00509, EC 2.7.1.25). Catalysed by adenylylsulfate kinase: BJF97_23315.
3. 3'-Phosphoadenylyl sulfate => Sulfite. Thioredoxin + 3'-Phosphoadenylyl sulfate <=> Thioredoxin disulfide + Sulfite + Adenosine 3',5'-bisphosphate (R02021, EC 1.8.4.8). Catalysed by phosphoadenosine phosphosulfate reductase: BJF97_23370.
4. Sulfite <=> Hydrogen sulfide. Hydrogen sulfide + 3 NADP+ + 3 H2O <=> Sulfite + 3 NADPH + 3 H+ (R00858, EC 1.8.1.2). Catalysed by sulfite reductase (NADPH) flavoprotein alpha-component: BJF97_23380; sulfite reductase (NADPH) hemoprotein beta-component: BJF97_23375.

[Cysteine biosynthesis, serine => cysteine (module M00021, complete in this genome)]
1. L-Serine => O-Acetyl-L-serine. L-Serine + Acetyl-CoA <=> O-Acetyl-L-serine + CoA (R00586, EC 2.3.1.30). Catalysed by serine O-acetyltransferase: BJF97_27970.
2. O-Acetyl-L-serine + Hydrogen sulfide => L-Cysteine. O-Acetyl-L-serine + Hydrogen sulfide <=> L-Cysteine + Acetate (R00897, EC 2.5.1.47). Catalysed by cysteine synthase: BJF97_21035.

[Further reactions]
- 3'-Phosphoadenylyl sulfate => Adenylyl sulfate. 3'-Phosphoadenylyl sulfate + H2O <=> Adenylyl sulfate + Orthophosphate (R00508, EC 3.1.3.7). Catalysed by 3'(2'), 5'-bisphosphate nucleotidase: BJF97_03445.
- O-Succinyl-L-homoserine + Hydrogen sulfide => Succinate + L-Homocysteine. O-Succinyl-L-homoserine + Hydrogen sulfide <=> L-Homocysteine + Succinate (R01288, EC 2.5.1.48). Catalysed by cystathionine gamma-synthase: BJF97_00580.
- Dimethyl sulfoxide => Dimethyl sulfide. Dimethyl sulfide + Menaquinone + H2O <=> Dimethyl sulfoxide + Menaquinol (R09501, EC 1.8.5.3). Catalysed by anaerobic dimethyl sulfoxide reductase subunit A: BJF97_10250; anaerobic dimethyl sulfoxide reductase subunit B: BJF97_10255, BJF97_15735; anaerobic dimethyl sulfoxide reductase subunit C: BJF97_10260.
- Thiosulfate => Sulfite. Thiosulfate + Cyanide ion <=> Sulfite + Thiocyanate (R01931, EC 2.8.1.1). Catalysed by thiosulfate/3-mercaptopyruvate sulfurtransferase: BJF97_21510; thiosulfate sulfurtransferase: BJF97_26890; thiosulfate sulfurtransferase: BJF97_12880.
- Tetrathionate => Thiosulfate. Tetrathionate + 2 e- <=> 2 Thiosulfate (R10150). Catalysed by tetrathionate reductase subunit A: BJF97_15000; tetrathionate reductase subunit B: BJF97_14990; tetrathionate reductase subunit C: BJF97_14995.
- L-Homoserine => O-Succinyl-L-homoserine. Succinyl-CoA + L-Homoserine <=> CoA + O-Succinyl-L-homoserine (R01777, EC 2.3.1.46). Catalysed by homoserine O-succinyltransferase/O-acetyltransferase: BJF97_01425.
- Taurine => Sulfite. Taurine + 2-Oxoglutarate + Oxygen <=> Sulfite + Aminoacetaldehyde + Succinate + CO2 (R05320, EC 1.14.11.17). Catalysed by taurine dioxygenase: BJF97_06605.
- Alkanesulfonate => Sulfite. Alkanesulfonate + Reduced FMN + Oxygen <=> Aldehyde + FMN + Sulfite + H2O (R07210, EC 1.14.14.5). Catalysed by FMN reductase: BJF97_10470; alkanesulfonate monooxygenase: BJF97_16790, BJF97_23510.
- Methanesulfonic acid => Sulfite. Methanesulfonic acid + Reduced FMN + Oxygen <=> FMN + Sulfite + H2O + Formaldehyde (R10206, EC 1.14.14.34, 1.14.14.5). Catalysed by FMN reductase: BJF97_10470; alkanesulfonate monooxygenase: BJF97_16790, BJF97_23510.

[Other genes on the map]
- BJF97_21105: thiosulfate transporter subunit [K02048]
- BJF97_28220: sulfate transporter subunit [K23163]
- BJF97_21100: sulfate ABC transporter permease subunit CysT [K02046]
- BJF97_21095: sulfate ABC transporter permease subunit CysW [K02047]
- BJF97_21090: sulfate/thiosulfate transporter subunit [K02045; EC 7.3.2.3]
- BJF97_06590: taurine ABC transporter substrate-binding protein [K15551]
- BJF97_06600: taurine transporter subunit [K15552]
- tauB (BJF97_06595): taurine transporter ATP-binding subunit [K10831; EC 7.6.2.7]
- BJF97_06395: alkanesulfonate-binding protein [K15553]
- BJF97_16775: ABC transporter substrate-binding protein [K15553]
- BJF97_16780: sulfonate ABC transporter substrate-binding protein [K15553]
- BJF97_23495: ABC transporter [K15553]
- BJF97_06400: ABC transporter permease [K15554]
- ssuC (BJF97_10465): alkanesulfonate transporter permease subunit [K15554]
- BJF97_16770: sulfonate ABC transporter permease [K15554]
- BJF97_06405: ABC transporter ATP-binding protein [K15555; EC 7.6.2.14]
- BJF97_10460: aliphatic sulfonates ABC transporter ATP-binding protein [K15555; EC 7.6.2.14]
- BJF97_16765: ABC transporter [K15555; EC 7.6.2.14]

[Modules complete in this genome]
- Cysteine biosynthesis, serine => cysteine (M00021)
- Assimilatory sulfate reduction, sulfate => H2S (M00176)
